Cell wall in Bacillus subtilis subsp. subtilis str. 168
Subsystem of TrL1_transposed_filled_constrained (YahyaFarooqi/AntiGEM), a genome-scale metabolic model of Bacillus subtilis subsp. subtilis str. 168. It holds 9 reactions and 13 genes.
The model file names no subsystems; reactions are grouped by the subsystem or pathway that their identifiers have in BiGG, VMH, KEGG or MetaCyc, so a group may be only a fragment of its pathway.

1. Lipoteichoic acid synthesis  n24   linked  glucose substituted (LIPO1S24_BS)
   2400 CDPglycerol + Diglucosyl 1 2 diacylglycerol + 2400 UDPglucose => 2400 CMP + 4800 H+ + Lipoteichoic acid n24 linked glucose substituted + 2400 UDP  (cytosol)
   MetaNetX MNXR143188

2. Lipoteichoic acid synthesis  n24   linked  N acetylglucosamine substituted (LIPO2S24_BS)
   2400 CDPglycerol + Diglucosyl 1 2 diacylglycerol + 2400 UDP-N-acetyl-D-glucosamine => 2400 CMP + 4800 H+ + Lipoteichoic acid n24 linked N acetyl D glucosamine + 2400 UDP  (cytosol)
   MetaNetX MNXR101086

3. Lipoteichoic acid synthesis  n24   linked  unsubstituted (LIPO4S24_BS)
   2400 CDPglycerol + Diglucosyl 1 2 diacylglycerol => 2400 CMP + 2400 H+ + Lipoteichoic acid n24 linked unsubstituted  (cytosol)
   MetaNetX MNXR101088

4. Lipoteichoic acid synthesis  n24   unliked  D alanine substituted (LIPO3S24_BS)
   2400 D-Alanine + 2400 ATP + 2400 CDPglycerol + Diglucosyl 1 2 diacylglycerol + 2400 H2O => 2400 AMP + 2400 CMP + 4800 H+ + Lipoteichoic acid n24 linked D alanine substituted + 2400 Diphosphate  (cytosol)
   Genes: dltA and dltB and dltC and dltD
   MetaNetX MNXR101087

5. Peptidoglycan subunit synthesis (PPTGS_BS)
   Undecaprenyl-diphospho-N-acetylmuramoyl-(N-acetylglucosamine)-L-ala-D-glu-meso-2,6-diaminopimeloyl-D-ala-D-ala => H+ + Peptidoglycan subunit of Bacillus subtilis + Undecaprenyl diphosphate  (cytosol)
   MetaNetX MNXR143307

6. Glycerol teichoic acid  n45   unlinked  unsubstituted (TECA1S45)
   45 CDPglycerol + UDP-N-acetyl-D-glucosamine + UDP-N-acetyl-D-mannosamine => 45 CMP + Glycerol teichoic acid n45 unlinked unsubstituted + 46 H+ + UDP + UMP  (cytosol)
   Genes: tagA and tagB and tagF and tagG and tagH and tagO
   MetaNetX MNXR143403

7. Minor teichoic acid synthesis  n30 (TECA4S_BS)
   30 H2O + 30 UDP N acetyl D galactosamine + 30 UDPglucose => 60 H+ + Minor teichoic acid acetylgalactosamine glucose phosphate n30 + 30 UDP + 30 UMP  (cytosol)
   Genes: ggaA and ggaB
   MetaNetX MNXR143409

8. Glycerol teichoic acid  n45   unlinked  D ala substituted (TECA2S45)
   45 D-Alanine + 45 ATP + 45 CDPglycerol + 45 H2O + UDP-N-acetyl-D-glucosamine + UDP-N-acetyl-D-mannosamine => 45 AMP + 45 CMP + Glycerol teichoic acid n45 unlinked D ala substituted + 91 H+ + 45 Diphosphate + UDP + UMP  (cytosol)
   Genes: dltA and dltB and dltC and dltD and tagA and tagB and tagF and tagG and tagH and tagO
   MetaNetX MNXR143405

9. Glycerol teichoic acid  n45   unlinked  glucose substituted (TECA3S45)
   45 CDPglycerol + H2O + UDP-N-acetyl-D-glucosamine + UDP-N-acetyl-D-mannosamine + 45 UDPglucose => 45 CMP + Glycerol teichoic acid n45 unlinked glucose substituted + 91 H+ + 46 UDP + UMP  (cytosol)
   Genes: tagA and tagB and tagE and tagF and tagG and tagH and tagO
   MetaNetX MNXR143407

Genes: dltA, dltB, dltC, dltD, tagA, tagB, tagF, tagG, tagH, tagO, ggaA, ggaB, tagE